Cardiolipin Biosynthesis CL(13:0/13:0/14:0/18:2(9Z,11Z)) (SMP0665565)

Organism: Rattus norvegicus
Category: Metabolite Pathway / Metabolic
Propagated by homology from SMP0225052

Description
Cardiolipin (CL) is an important component of the inner mitochondrial membrane where it constitutes about 20% of the total lipid composition. It is essential for the optimal function of numerous enzymes that are involved in mitochondrial energy metabolism (Wikipedia). Cardiolipin biosynthesis occurs mainly in the mitochondria, but there also exists an alternative synthesis route for CDP-diacylglycerol that takes place in the endoplasmic reticulum. This second route may supplement this pathway. All membrane-localized enzymes are coloured dark green in the image. First, dihydroxyacetone phosphate (or glycerone phosphate) from glycolysis is used by the cytosolic enzyme glycerol-3-phosphate dehydrogenase [NAD(+)] to synthesize sn-glycerol 3-phosphate. Second, the mitochondrial outer membrane enzyme glycerol-3-phosphate acyltransferase esterifies an acyl-group to the sn-1 position of sn-glycerol 3-phosphate to form 1-acyl-sn-glycerol 3-phosphate (lysophosphatidic acid or LPA). Third, the enzyme 1-acyl-sn-glycerol-3-phosphate acyltransferase converts LPA into phosphatidic acid (PA or 1,2-diacyl-sn-glycerol 3-phosphate) by esterifying an acyl-group to the sn-2 position of the glycerol backbone. PA is then transferred to the inner mitochondrial membrane to continue cardiolipin synthesis. Fourth, magnesium-dependent phosphatidate cytidylyltransferase catalyzes the conversion of PA into CDP-diacylglycerol. Fifth, CDP-diacylglycerol--glycerol-3-phosphate 3-phosphatidyltransferase synthesizes phosphatidylglycerophosphate (PGP). Sixth, phosphatidylglycerophosphatase and protein-tyrosine phosphatase dephosphorylates PGP to form phosphatidylglycerol (PG). Last, cardiolipin synthase catalyzes the synthesis of cardiolipin by transferring a phosphatidyl group from a second CDP-diacylglycerol to PG. It requires a divalent metal cation cofactor.

References
PMID 15057822, PMID 22673903, PMID 15489334, PMID 15632090